279808.8 (emmamglass/PATHGENN): Propanoate metabolism
Organism: Staphylococcus haemolyticus JCSC1435
5 reactions and 7 genes.
The model file names no subsystems; reactions are grouped by the subsystem or pathway that their identifiers have in BiGG, VMH, KEGG or MetaCyc, so a group may be only a fragment of its pathway.
The model names genes by KEGG entries, such as sha:SH0436. These are probably homologs, not this organism's own genes.

reaction | equation | compartment | EC | gene rule | PMID
ATP:propanoate adenyltransferase | Propionate + ATP -> Propionyladenylate + PPi | cytosol | 6.2.1.1, 6.2.1.17 | sha:SH0436 or lok:Loa_02491 or sha:SH1189 | -
Propionyladenylate:Coa Propionyltransferase | CoA + Propionyladenylate <-> AMP + H+ + Propionyl-CoA | cytosol | 6.2.1.1, 6.2.1.17 | sha:SH0436 or lok:Loa_02491 or sha:SH1189 | -
PTAALT-RXN | Phosphate + Propionyl-CoA <-> Propionyl phosphate + CoA | cytosol | 2.3.1.-, 2.3.1.222, 2.3.1.8 | sha:SH2404 | -
ATP:propanoate phosphotransferase | ATP + Propionate <-> ADP + Propionyl phosphate | cytosol | 2.7.2.1, 2.7.2.15 | sha:SH1214 or achr:C2U31_11105 | -
2-Hydroxybutyrate:NAD+ oxidoreductase | 2-Hydroxybutyrate + NAD <-> NADH + H+ + 2-Oxobutyrate | cytosol | 1.1.1.27 | sha:SH0525 | -

Genes: sha:SH0436, lok:Loa_02491, sha:SH1189, sha:SH2404, sha:SH0525, sha:SH1214, achr:C2U31_11105